Purine metabolism, One carbon pool by folate in an organism or community that the file does not name
Subsystem of Automatically generated from KEGG database (eljungqvist/eciGEL), a genome-scale metabolic model of an organism or community that the file does not name. It holds 4 reactions and 2 genes.

- 10-Formyltetrahydrofolate + 5'-Phosphoribosylglycinamide => H+ + Tetrahydrofolate + 5'-Phosphoribosyl-N-formylglycinamide in the cytosol. 10-formyltetrahydrofolate:5'-phosphoribosylglycinamide formyltransferase (EC 2.1.2.2), encoded by IB49_11745. Included by getKEGGModelForOrganism (using HMMs)
- H+ + Tetrahydrofolate + 5'-Phosphoribosyl-N-formylglycinamide => 10-Formyltetrahydrofolate + 5'-Phosphoribosylglycinamide in the cytosol. 10-formyltetrahydrofolate:5'-phosphoribosylglycinamide formyltransferase (reversible) (EC 2.1.2.2), encoded by IB49_11745. Included by getKEGGModelForOrganism (using HMMs)
- 10-Formyltetrahydrofolate + 1-(5'-Phosphoribosyl)-5-amino-4-imidazolecarboxamide => Tetrahydrofolate + 1-(5'-Phosphoribosyl)-5-formamido-4-imidazolecarboxamide in the cytosol. 10-Formyltetrahydrofolate:5'-phosphoribosyl-5-amino-4-imidazolecarboxamide formyltransferase (EC 2.1.2.3), encoded by IB49_11750. Included by getKEGGModelForOrganism (using HMMs)
- Tetrahydrofolate + 1-(5'-Phosphoribosyl)-5-formamido-4-imidazolecarboxamide => 10-Formyltetrahydrofolate + 1-(5'-Phosphoribosyl)-5-amino-4-imidazolecarboxamide in the cytosol. 10-Formyltetrahydrofolate:5'-phosphoribosyl-5-amino-4-imidazolecarboxamide formyltransferase (reversible) (EC 2.1.2.3), encoded by IB49_11750. Included by getKEGGModelForOrganism (using HMMs)

Genes: IB49_11745, IB49_11750